Path2Models BMID000000142129: Arginine and proline metabolism
Organism: Streptococcus suis ST1
20 reactions and 12 genes.
The model assigns no subsystems; reactions are grouped by the KEGG pathway of their KEGG reaction, so a group may be only a fragment of its pathway. Arrows are two-way because the pipeline did not curate directions.

1. L-Glutamate:ammonia ligase (ADP-forming) (MNXR32767_i), EC 6.3.1.2
   H(+) + L-glutamine zwitterion + ADP + phosphate <=> NH4(+) + ATP + L-glutamate  (intracellular)
   Genes: SSUST1_0171
   KEGG R00253

2. L-Glutamate:NADP+ oxidoreductase (deaminating) (MNXR33333_i), EC 1.4.1.13, 1.4.1.2, 1.4.1.3, 1.4.1.4
   H2O + NADP(+) + L-glutamate <=> H(+) + NH4(+) + 2-oxoglutarate + NADPH  (intracellular)
   Genes: SSUST1_0247
   KEGG R00248

3. L-glutamate:NAD+ oxidoreductase (deaminating) (MNXR32818_i), EC 1.4.1.2, 1.4.1.3, 1.4.1.4
   H2O + NAD(+) + L-glutamate <=> H(+) + NADH(2-) + NH4(+) + 2-oxoglutarate  (intracellular)
   Genes: SSUST1_0247
   KEGG R00243

4. L-Proline:NAD+ 5-oxidoreductase (MNXR4062_i), EC 1.5.1.2, 1.5.99.8
   H(+) + H(+) + NADH(2-) + (S)-1-pyrroline-5-carboxylate <=> L-proline + NAD(+)  (intracellular)
   Genes: SSUST1_1251
   KEGG R01248

5. trans-4-Hydroxy-L-proline:NAD+ 5-oxidoreductase (MNXR3011_i), EC 1.5.1.12, 1.5.1.2
   H(+) + H(+) + NADH(2-) + 1-pyrroline-3-hydroxy-5-carboxylate <=> NAD(+) + trans-4-hydroxy-L-proline zwitterion  (intracellular)
   Genes: SSUST1_1251
   KEGG R03291

6. trans-4-Hydroxy-L-proline:NADP+ 5-oxidoreductase (MNXR3012_i), EC 1.5.1.12, 1.5.1.2
   H(+) + H(+) + NADPH + 1-pyrroline-3-hydroxy-5-carboxylate <=> NADP(+) + trans-4-hydroxy-L-proline zwitterion  (intracellular)
   Genes: SSUST1_1251
   KEGG R03293

7. trans-4-Hydroxy-L-proline:(acceptor) oxidoreductase (MNXR59472_i), EC 1.5.-.-, 1.5.1.12, 1.5.99.8
   H(+) + FADH2 + 1-pyrroline-3-hydroxy-5-carboxylate <=> trans-4-hydroxy-L-proline zwitterion + FAD  (intracellular)
   Genes: SSUST1_1251
   KEGG R03295

8. L-Proline:NADP+ 5-oxidoreductase (MNXR55820_i), EC 1.5.1.2
   2 H(+) + (S)-1-pyrroline-5-carboxylate + NADPH <=> L-proline + NADP(+)  (intracellular)
   Genes: SSUST1_1251
   KEGG R01251

9. L-Arginine,NADPH:oxygen oxidoreductase (nitric-oxide-forming) (MNXR7577_i), EC 1.14.13.165, 1.14.13.39
   4 H2O + 2 L-citrulline zwitterion + 2 nitric oxide + 3 NADP(+) <=> H(+) + 4 dioxygen + 3 NADPH + 2 L-argininium(1+)  (intracellular)
   Genes: SSUST1_1187
   KEGG R00557

10. 2-(Nomega-L-arginino)succinate arginine-lyase (fumarate-forming) (MNXR782_i), EC 4.3.2.1
   L-argininium(1+) + fumarate(2-) <=> (N(omega)-L-arginino)succinate(1-)  (intracellular)
   Genes: SSUST1_1909
   KEGG R01086

11. L-Arginine iminohydrolase (MNXR777_i), EC 3.5.3.15, 3.5.3.6
   H2O + L-argininium(1+) <=> NH4(+) + L-citrulline zwitterion  (intracellular)
   Genes: SSUST1_1187
   KEGG R00552

12. Carbamoyl-phosphate:L-ornithine carbamoyltransferase (MNXR3940_i), EC 2.1.3.3
   H(+) + L-citrulline zwitterion + phosphate <=> L-ornithinium(1+) + carbamoyl phosphate(2-)  (intracellular)
   Genes: SSUST1_1185
   KEGG R01398

13. ATP:carbamate phosphotransferase (MNXR1064_i), EC 2.7.2.2
   2 H(+) + carbamoyl phosphate(2-) + ADP <=> CO(2) + NH4(+) + ATP  (intracellular)
   Genes: SSUST1_1184
   KEGG R00150

14. Carbon-dioxide:ammonia ligase (ADP-forming,carbamate-phosphorylating) (MNXR6370_i), EC 6.3.4.16
   3 H(+) + carbamoyl phosphate(2-) + 2 ADP + phosphate <=> CO(2) + NH4(+) + H2O + 2 ATP  (intracellular)
   Genes: SSUST1_1184
   KEGG R00149

15. 4-Guanidinobutanamide amidohydrolase (MNXR55041_i), EC 3.5.1.4
   H2O + 4-guanidiniumylbutanamide(1+) <=> 4-guanidinobutanoic acid zwitterion + NH4(+)  (intracellular)
   Genes: SSUST1_0308
   KEGG R03180

16. L-Glutamine amidohydrolase (MNXR32746_i), EC 1.4.1.13, 1.4.7.1, 3.5.1.2, 3.5.1.38, 4.3.3.6, 6.3.5.4, 6.3.5.5
   H2O + L-glutamine zwitterion <=> NH4(+) + L-glutamate  (intracellular)
   Genes: SSUST1_0171
   KEGG R00256

17. L-proline:(acceptor) oxidoreductase (MNXR56693_i), EC 1.5.99.8
   H(+) + AH2 + (S)-1-pyrroline-5-carboxylate <=> L-proline + an oxidized electron acceptor  (intracellular)
   Genes: SSUST1_1251
   KEGG R01253

18. D-4-Hydroxy-2-oxoglutarate glyoxylate-lyase (MNXR56317_i), EC 4.1.1.3, 4.1.2.14, 4.1.3.16
   pyruvate + glyoxylate <=> D-4-hydroxy-2-oxoglutarate  (intracellular)
   Genes: SSUST1_0740 or SSUST1_0796
   KEGG R00471

19. acetyl-CoA:putrescine N-acetyltransferase (MNXR4515_i), EC 2.3.1.57
   H(+) + N-acetylputrescinium + CoA <=> putrescine + acetyl-CoA(4-)  (intracellular)
   Genes: SSUST1_0378 or SSUST1_0488
   KEGG R01154

20. N-Acetylputrescine acetylhydrolase (MNXR6538_i), EC 3.5.1.62
   putrescine + acetate <=> N-acetylputrescinium + H2O  (intracellular)
   Genes: SSUST1_0378 or SSUST1_0488
   KEGG R01156

Genes: SSUST1_1184, SSUST1_1909, SSUST1_0247, SSUST1_0171, SSUST1_1185, SSUST1_1251, SSUST1_0740, SSUST1_0796, SSUST1_0308, SSUST1_0378, SSUST1_0488, SSUST1_1187